Pyrimidine metabolism - Brucella melitensis M28
KEGG pathway bmz00240
Organism: Brucella melitensis M28 (Prokaryotes > Bacteria > Alphaproteobacteria > Brucella)
Projected from a reference pathway through KEGG orthologs, so not all of it need apply to this organism.
Only part of this genome's gene assignments is listed here.
Class: Metabolism > Nucleotide metabolism

Pyrimidine degradation, uracil => beta-alanine, thymine => 3-aminoisobutanoate (module M00046, complete in this genome):
(1) Uracil <=> 5,6-Dihydrouracil. 5,6-Dihydrouracil + NAD+ <=> Uracil + NADH + H+ (R00977, EC 1.3.1.1). Catalysed by dihydropyrimidine dehydrogenase (NAD+) subunit PreT: BM28_A0314; dihydropyrimidine dehydrogenase (NAD+) subunit PreA: BM28_A0313.
(2) 5,6-Dihydrouracil <=> 3-Ureidopropionate. 5,6-Dihydrouracil + H2O <=> 3-Ureidopropionate (R02269, EC 3.5.2.2). Catalysed by dihydropyrimidinase: hydA (BM28_A0308).
(3) 3-Ureidopropionate => beta-Alanine. 3-Ureidopropionate + H2O <=> beta-Alanine + CO2 + Ammonia (R00905, EC 3.5.1.6). Catalysed by beta-ureidopropionase / N-carbamoyl-L-amino-acid hydrolase: BM28_A0309.
(4) New starting compound: Thymine <=> (R)-5,6-Dihydrothymine. (R)-5,6-Dihydrothymine + NAD+ <=> Thymine + NADH + H+ (R11026, EC 1.3.1.1). Catalysed by dihydropyrimidine dehydrogenase (NAD+) subunit PreT: BM28_A0314; dihydropyrimidine dehydrogenase (NAD+) subunit PreA: BM28_A0313.
(5) (R)-5,6-Dihydrothymine <=> (R)-3-Ureidoisobutyrate. (R)-5,6-Dihydrothymine + H2O <=> (R)-3-Ureidoisobutyrate (R03055, EC 3.5.2.2). Catalysed by dihydropyrimidinase: hydA.
(6) (R)-3-Ureidoisobutyrate => (R)-3-Amino-2-methylpropanoate. (R)-3-Ureidoisobutyrate + H2O <=> (R)-3-Amino-2-methylpropanoate + CO2 + Ammonia (R04666, EC 3.5.1.6). Catalysed by beta-ureidopropionase / N-carbamoyl-L-amino-acid hydrolase: BM28_A0309.

Pyrimidine ribonucleotide biosynthesis, UMP => UDP/UTP,CDP/CTP (module M00052, complete in this genome):
(1) UMP <=> UDP. ATP + UMP <=> ADP + UDP (R00158, EC 2.7.4.22). Catalysed by uridylate kinase: pyrH (BM28_A1167).
(2) UDP <=> UTP. ATP + UDP <=> ADP + UTP (R00156, EC 2.7.4.6). Catalysed by nucleoside-diphosphate kinase: BM28_A0702.
(3) UTP => CTP. ATP + UTP + Ammonia <=> ADP + Orthophosphate + CTP (R00571, EC 6.3.4.2). Catalysed by CTP synthase: pyrG (BM28_A1142). Alternatively: ATP + UTP + L-Glutamine + H2O <=> ADP + Orthophosphate + CTP + L-Glutamate (R00573, EC 6.3.4.2). Catalysed by CTP synthase: pyrG.
(4) CTP <=> CDP. ATP + CDP <=> ADP + CTP (R00570, EC 2.7.4.6). Catalysed by nucleoside-diphosphate kinase: BM28_A0702.

Pyrimidine deoxyribonucleotide biosynthesis, UDP => dTTP (module M00938, complete in this genome):
(1) UDP => dUDP. dUDP + Thioredoxin disulfide + H2O <=> Thioredoxin + UDP (R02018, EC 1.17.4.1). Catalysed by ribonucleoside-diphosphate reductase alpha chain: BM28_A1053, BM28_B0309; ribonucleoside-diphosphate reductase beta chain: nrdF (BM28_B0310).
(2) dUDP <=> dUTP. ATP + dUDP <=> ADP + dUTP (R02331, EC 2.7.4.6). Catalysed by nucleoside-diphosphate kinase: BM28_A0702.
(3) dUTP => dUMP. dUTP + H2O <=> dUMP + Diphosphate (R02100, EC 3.6.1.23). Catalysed by dUTP diphosphatase: BM28_A1676.
(4) dUMP => dTMP. dUMP + 5,10-Methylenetetrahydrofolate <=> Dihydrofolate + dTMP (R02101, EC 2.1.1.45). Catalysed by thymidylate synthase: thyA (BM28_A1411).
(5) dTMP => dTDP. Reaction R02094.
(6) dTDP <=> dTTP. ATP + dTDP <=> ADP + dTTP (R02093, EC 2.7.4.6). Catalysed by nucleoside-diphosphate kinase: BM28_A0702.

Deoxyribonucleotide biosynthesis, ADP/GDP/CDP/UDP => dATP/dGTP/dCTP/dUTP (module M00053, complete in this genome):
(1) ADP => dADP. dADP + Thioredoxin disulfide + H2O <=> Thioredoxin + ADP (R02017, EC 1.17.4.1). Catalysed by ribonucleoside-diphosphate reductase alpha chain: BM28_A1053, BM28_B0309; ribonucleoside-diphosphate reductase beta chain: nrdF.
(2) dADP => dATP. ATP + dADP <=> ADP + dATP (R01137, EC 2.7.4.6). Catalysed by nucleoside-diphosphate kinase: BM28_A0702.
(3) New starting compound: GDP => dGDP. dGDP + Thioredoxin disulfide + H2O <=> GDP + Thioredoxin (R02019, EC 1.17.4.1). Catalysed by ribonucleoside-diphosphate reductase alpha chain: BM28_A1053, BM28_B0309; ribonucleoside-diphosphate reductase beta chain: nrdF.
(4) dGDP => dGTP. ATP + dGDP <=> ADP + dGTP (R01857, EC 2.7.4.6). Catalysed by nucleoside-diphosphate kinase: BM28_A0702.
(5) New starting compound: CDP => dCDP. dCDP + Thioredoxin disulfide + H2O <=> Thioredoxin + CDP (R02024, EC 1.17.4.1). Catalysed by ribonucleoside-diphosphate reductase alpha chain: BM28_A1053, BM28_B0309; ribonucleoside-diphosphate reductase beta chain: nrdF.
(6) dCDP <=> dCTP. ATP + dCDP <=> ADP + dCTP (R02326, EC 2.7.4.6). Catalysed by nucleoside-diphosphate kinase: BM28_A0702.
(7) New starting compound: UDP => dUDP. Reaction R02018 (BM28_A1053, BM28_B0309, nrdF), as in step 1 of module M00938.
(8) dUDP <=> dUTP. Reaction R02331 (BM28_A0702), as in step 2 of module M00938.

Further reactions:
- L-Glutamine => Carbamoyl phosphate. 2 ATP + L-Glutamine + HCO3- + H2O <=> 2 ADP + Orthophosphate + L-Glutamate + Carbamoyl phosphate (R00575, EC 6.3.5.5). Catalysed by carbamoyl-phosphate synthase large subunit: carB (BM28_A1498); carbamoyl-phosphate synthase small subunit: carA (BM28_A1493).
- Carbamoyl phosphate => N-Carbamoyl-L-aspartate. Carbamoyl phosphate + L-Aspartate <=> Orthophosphate + N-Carbamoyl-L-aspartate (R01397, EC 2.1.3.2). Catalysed by aspartate carbamoyltransferase catalytic subunit: pyrB (BM28_B0572).
- (S)-Dihydroorotate <=> Orotate. (S)-Dihydroorotate + Quinone <=> Orotate + Hydroquinone (R01868, EC 1.3.5.2). Catalysed by dihydroorotate dehydrogenase: pyrD (BM28_A0342).
- Orotate + 5-Phospho-alpha-D-ribose 1-diphosphate <=> Orotidine 5'-phosphate. Orotidine 5'-phosphate + Diphosphate <=> Orotate + 5-Phospho-alpha-D-ribose 1-diphosphate (R01870, EC 2.4.2.10). Catalysed by orotate phosphoribosyltransferase: pyrE (BM28_A0664).
- UMP => Uridine. UMP + H2O <=> Uridine + Orthophosphate (R00963, EC 3.1.3.5). Catalysed by 5'/3'-nucleotidase: surE (BM28_A0893).
- dUMP => Deoxyuridine. dUMP + H2O <=> Deoxyuridine + Orthophosphate (R02102, EC 3.1.3.5, 3.1.3.89). Catalysed by 5'/3'-nucleotidase: surE; 5'-nucleotidase: BM28_A0676.
- dTMP => Thymidine. dTMP + H2O <=> Thymidine + Orthophosphate (R01569, EC 3.1.3.5, 3.1.3.89). Catalysed by 5'/3'-nucleotidase: surE; 5'-nucleotidase: BM28_A0676.
- dTTP => dTMP. dTTP + H2O <=> dTMP + Diphosphate (R11323, EC 3.6.1.9, 3.6.1.-). Catalysed by nucleoside triphosphate diphosphatase: mazG (BM28_A1077); nucleoside triphosphate pyrophosphatase: BM28_A0283.
- UTP => UMP. UTP + H2O <=> UMP + Diphosphate (R00662, EC 3.6.1.9, 3.6.1.-). Catalysed by nucleoside triphosphate diphosphatase: mazG; nucleoside triphosphate pyrophosphatase: BM28_A0283.
- CTP => CMP. CTP + H2O <=> CMP + Diphosphate (R00515, EC 3.6.1.9, 3.6.1.-). Catalysed by nucleoside triphosphate diphosphatase: mazG; nucleoside triphosphate pyrophosphatase: BM28_A0283.
- CMP => Cytidine. CMP + H2O <=> Cytidine + Orthophosphate (R00511, EC 3.1.3.5). Catalysed by 5'/3'-nucleotidase: surE.
- dCMP => Deoxycytidine. dCMP + H2O <=> Deoxycytidine + Orthophosphate (R01664, EC 3.1.3.5, 3.1.3.89). Catalysed by 5'/3'-nucleotidase: surE; 5'-nucleotidase: BM28_A0676.
- 2'-Deoxy-5-hydroxymethylcytidine-5'-diphosphate => 2'-Deoxy-5-hydroxymethylcytidine-5'-triphosphate. 2'-Deoxy-5-hydroxymethylcytidine-5'-diphosphate + ATP <=> 2'-Deoxy-5-hydroxymethylcytidine-5'-triphosphate + ADP (R00139, EC 2.7.4.6). Catalysed by nucleoside-diphosphate kinase: BM28_A0702.
- 2',3'-Cyclic UMP => 3'-UMP. 2',3'-Cyclic UMP + H2O <=> 3'-UMP (R03538, EC 3.1.4.16). Catalysed by 2',3'-cyclic-nucleotide 2'-phosphodiesterase: BM28_A1723.
- 3'-UMP => Uridine. 3'-UMP + H2O <=> Uridine + Orthophosphate (R01877, EC 3.1.3.6). Catalysed by 5'/3'-nucleotidase: surE.
- 2',3'-Cyclic CMP => 3'-CMP. 2',3'-Cyclic CMP + H2O <=> 3'-CMP (R03929, EC 3.1.4.16). Catalysed by 2',3'-cyclic-nucleotide 2'-phosphodiesterase: BM28_A1723.
- 3'-CMP => Cytidine. 3'-CMP + H2O <=> Cytidine + Orthophosphate (R02370, EC 3.1.3.6). Catalysed by 5'/3'-nucleotidase: surE.

Modules complete in this genome:
- Pyrimidine degradation, uracil => beta-alanine, thymine => 3-aminoisobutanoate (M00046)
- Pyrimidine ribonucleotide biosynthesis, UMP => UDP/UTP,CDP/CTP (M00052)
- Deoxyribonucleotide biosynthesis, ADP/GDP/CDP/UDP => dATP/dGTP/dCTP/dUTP (M00053)
- Pyrimidine deoxyribonucleotide biosynthesis, UDP => dTTP (M00938)
